Thiamine metabolism in Escherichia coli (strain ATCC 9637 / CCM 2024 / DSM 1116 / NCIMB 8666 / NRRL B-766 / W)
Subsystem of Path2Models BMID000000142511, a genome-scale metabolic model of Escherichia coli (strain ATCC 9637 / CCM 2024 / DSM 1116 / NCIMB 8666 / NRRL B-766 / W). It holds 13 reactions and 17 genes.
The model assigns no subsystems; reactions are grouped by the KEGG pathway of their KEGG reaction, so a group may be only a fragment of its pathway. Arrows are two-way because the pipeline did not curate directions.

- L-cysteine zwitterion + [Enzyme]-cysteine <-> L-alanine zwitterion + [Enzyme]-S-sulfanylcysteine in the intracellular. L-cysteine:[ThiI] sulfurtransferase (EC 2.8.1.7), encoded by WFL_09050 or WFL_13495.
- [Enzyme]-S-sulfanylcysteine + C15813 <-> C15814 in the intracellular. R07461, encoded by WFL_02435.
- H(+) + ADP + 4-methyl-5-(2-phosphonatooxyethyl)thiazole(2-) <-> ATP + 5-(2-hydroxyethyl)-4-methylthiazole in the intracellular. ATP:4-methyl-5-(2-hydroxyethyl)-thiazole 2-phosphotransferase (EC 2.7.1.50), encoded by WFL_11280 or MetaCyc_GJE5_2302_MONOMER.
- 2-Methyl-4-amino-5-hydroxymethylpyrimidine diphosphate + ADP <-> ATP + 4-amino-2-methyl-5-phosphonatomethylpyrimidine(2-) in the intracellular. ATP:4-amino-2-methyl-5-phosphomethylpyrimidine phosphotransferase (EC 2.7.4.7), encoded by WFL_11275.
- H(+) + ADP + 4-amino-2-methyl-5-phosphonatomethylpyrimidine(2-) <-> ATP + 4-amino-5-hydroxymethyl-2-methylpyrimidine in the intracellular. ATP:4-amino-5-hydroxymethyl-2-methylpyrimidine 5-phosphotransferase (EC 2.7.1.49), encoded by WFL_11275 or MetaCyc_GJE5_2301_MONOMER.
- 4-amino-5-hydroxymethyl-2-methylpyrimidine <-> 5-amino-1-(5-phosphonato-D-ribosyl)imidazol-3-ium in the intracellular. R03472, encoded by WFL_21185.
- H(+) + 2-Methyl-4-amino-5-hydroxymethylpyrimidine diphosphate + 4-methyl-5-(2-phosphonatooxyethyl)thiazole(2-) <-> diphosphate(3-) + thiamine(1+) monophosphate(2-) in the intracellular. 2-methyl-4-amino-5-hydroxymethylpyrimidine-diphosphate:4-methyl-5-(2-phosphoethyl)-thiazole 2-methyl-4-aminopyridine-5-methenyltransferase (EC 2.5.1.3), encoded by WFL_21180 or MetaCyc_GJE5_4340_MONOMER.
- diphosphate(3-) + C15813 <-> C15810 + ATP in the intracellular. ATP:[ThiS] adenylyltransferase (EC 2.7.7.73), encoded by WFL_21175.
- ATP + thiamine(1+) monophosphate(2-) <-> ADP + Thiamine diphosphate in the intracellular. ATP:thiamin-phosphate phosphotransferase (EC 2.7.4.16), encoded by WFL_02405 or MetaCyc_GJE5_485_MONOMER.
- H2O + Thiamine diphosphate <-> H(+) + thiamine(1+) monophosphate(2-) + phosphate in the intracellular. Thiamin diphosphate phosphohydrolase (EC 3.6.1.15), encoded by WFL_02405 or MetaCyc_GJE5_1239_MONOMER.
- H(+) + thiamine(1+) monophosphate(2-) + ADP <-> ATP + Thiamine in the intracellular. ATP:thiamine phosphotransferase (EC 2.7.1.89), encoded by WFL_05930.
- H2O + thiamine(1+) monophosphate(2-) <-> phosphate + Thiamine in the intracellular. thiamin monophosphate phosphohydrolase (EC 3.1.3.-), encoded by WFL_05930.
- H(+) + pyruvate + D-glyceraldehyde 3-phosphate <-> CO(2) + 1-deoxy-D-xylulose 5-phosphate(2-) in the intracellular. 1-Deoxy-D-xylulose-5-phosphate pyruvate-lyase (carboxylating) (EC 2.2.1.7), encoded by WFL_02420 or MetaCyc_GJE5_488_MONOMER.

Genes: WFL_02405, MetaCyc_GJE5_485_MONOMER, WFL_05930, WFL_02435, WFL_09050, WFL_13495, WFL_21175, WFL_21185, WFL_11280, MetaCyc_GJE5_2302_MONOMER, WFL_11275, MetaCyc_GJE5_2301_MONOMER, WFL_21180, MetaCyc_GJE5_4340_MONOMER, WFL_02420, MetaCyc_GJE5_488_MONOMER, MetaCyc_GJE5_1239_MONOMER